One subsystem of v4.1.2 (JBiaggi/GECKO), a genome-scale metabolic model of Yarrowia lipolytica: 44 reactions and 20 genes.

1. 5'-nucleotidase (CMP), EC 3.1.3.-
   0.349138 prot_Q6C090 + CMP + H2O => cytidine + phosphate  (cytoplasm)
   Genes: YALI0F26785g
   Evidence: PMID 11934891, 23670538
   Note: Reaction included due to orthology and bidirectional BLAST with S. cerevisiae gene, added by getModelFromHomology

2. 5'-nucleotidase (IMP), EC 3.1.3.99
   0.034884 prot_Q6C673 + H2O + IMP => inosine + phosphate  (cytoplasm)
   Genes: YALI0E11913g
   Evidence: PMID 12735798
   Note: Reaction included due to orthology and bidirectional BLAST with S. cerevisiae gene, added by getModelFromHomology

3. inosine phosphorylase, EC 2.4.2.1
   0.000316399 prot_Q6BZX6 + inosine + phosphate => alpha-D-ribose 1-phosphate + hypoxanthine  (cytoplasm)
   Genes: YALI0F30129g
   Evidence: PMID 23670538
   Note: Reaction included due to orthology and bidirectional BLAST with S. cerevisiae gene, added by getModelFromHomology

4. guanosine phosphorylase (reversible), EC 2.4.2.1
   0.0560707 prot_Q6BZX6 + alpha-D-ribose 1-phosphate + guanine => guanosine + phosphate  (cytoplasm)
   Genes: YALI0F30129g
   Evidence: PMID 23670538
   Note: Reaction included due to orthology and bidirectional BLAST with S. cerevisiae gene, added by getModelFromHomology

5. guanosine phosphorylase, EC 2.4.2.1
   0.0101132 prot_Q6BZX6 + guanosine + phosphate => alpha-D-ribose 1-phosphate + guanine  (cytoplasm)
   Genes: YALI0F30129g
   Evidence: PMID 23670538
   Note: Reaction included due to orthology and bidirectional BLAST with S. cerevisiae gene, added by getModelFromHomology

6. inosine phosphorylase (reversible), EC 2.4.2.1
   0.0697572 prot_Q6BZX6 + alpha-D-ribose 1-phosphate + hypoxanthine => inosine + phosphate  (cytoplasm)
   Genes: YALI0F30129g
   Evidence: PMID 23670538
   Note: Reaction included due to orthology and bidirectional BLAST with S. cerevisiae gene, added by getModelFromHomology

7. purine-nucleoside phosphorylase (nicotinate) (reversible), EC 2.4.2.1
   0.0738264 prot_Q6BZX6 + alpha-D-ribose 1-phosphate + H+ + nicotinate => nicotinate D-ribonucleoside + phosphate  (cytoplasm)
   Genes: YALI0F30129g
   Note: Reaction curated by previous model reconstruction (iNL895, iYL619_PCP, etc.)

8. purine-nucleoside phosphorylase (nicotinate), EC 2.4.2.1
   nicotinate D-ribonucleoside + 0.0779856 prot_Q6BZX6 + phosphate => alpha-D-ribose 1-phosphate + H+ + nicotinate  (cytoplasm)
   Genes: YALI0F30129g
   Note: Reaction curated by previous model reconstruction (iNL895, iYL619_PCP, etc.)

9. NAPRtase, EC 6.3.4.21
   51.1289 prot_Q6CG74 + H+ + nicotinate + PRPP => diphosphate + nicotinic acid D-ribonucleotide  (cytoplasm)
   Genes: YALI0B00220g
   Note: Reaction included due to orthology and bidirectional BLAST with S. cerevisiae gene, added by getModelFromHomology

10. nicotinate-nucleotide adenylyltransferase, EC 2.7.7.1, 2.7.7.18
   0.274608 prot_Q6C4M1 + ATP + H+ + nicotinic acid D-ribonucleotide => deamido-NAD(+) + diphosphate  (cytoplasm)
   Genes: YALI0E25652g
   Evidence: PMID 15078171
   Note: Reaction included due to orthology and bidirectional BLAST with S. cerevisiae gene, added by getModelFromHomology

11. NAD synthase, EC 6.3.5.1
   3.43316 prot_Q6CGE0 + ATP + deamido-NAD(+) + H2O + L-glutamine => AMP + diphosphate + H+ + L-glutamate + NAD  (cytoplasm)
   Genes: YALI0A20108g
   Evidence: PMID 12771147
   Note: Reaction included due to orthology and bidirectional BLAST with S. cerevisiae gene, added by getModelFromHomology

12. nicotinate riboside kinase, EC 2.7.1.22
   nicotinate D-ribonucleoside + 4.79804 prot_Q6CEL5 + ATP => nicotinate D-ribonucleotide + ADP + H+  (cytoplasm)
   Genes: YALI0B14729g
   Note: Reaction curated by previous model reconstruction (iNL895, iYL619_PCP, etc.)

13. nucleotidase (nicotinate D-ribonucleotide), EC 3.1.3.5
   nicotinate D-ribonucleotide + 0.0136684 prot_Q6CHJ3 + H2O => nicotinate D-ribonucleoside + phosphate  (cytoplasm)
   Genes: YALI0A08217g
   Note: Reaction curated by previous model reconstruction (iNL895, iYL619_PCP, etc.)

14. nucleotidase (nicotinate D-ribonucleotide), EC 3.1.3.5
   nicotinate D-ribonucleotide + 0.0138236 prot_Q6CBD2 + H2O => nicotinate D-ribonucleoside + phosphate  (cytoplasm)
   Genes: YALI0C19866g
   Note: Reaction curated by previous model reconstruction (iNL895, iYL619_PCP, etc.)

15. 5'-nucleotidase (UMP), EC 3.1.3.-
   0.476296 prot_Q6C090 + H2O + UMP => phosphate + uridine  (cytoplasm)
   Genes: YALI0F26785g
   Evidence: PMID 11934891, 23670538
   Note: Reaction included due to orthology and bidirectional BLAST with S. cerevisiae gene, added by getModelFromHomology

16. uridine hydrolase, EC 3.2.2.3
   0.498125 prot_Q6C307 + H2O + uridine => D-ribose + uracil  (cytoplasm)
   Genes: YALI0F03597g
   Evidence: PMID 23670538
   Note: Reaction included due to orthology and bidirectional BLAST with S. cerevisiae gene, added by getModelFromHomology

17. NAD diphosphatase, EC 3.6.1.22
   5174.56 prot_Q6C2F8 [cytoplasm] + H2O [peroxisome] + NAD [peroxisome] => AMP [peroxisome] + 2 H+ [peroxisome] + NMN [peroxisome]
   Genes: YALI0F08283g
   Note: Reaction included due to orthology with S. cerevisiae gene, added by getModelFromHomology

18. NAD kinase, EC 2.7.1.23, 2.7.1.86
   0.033224 prot_Q6C4T0 + ATP + NAD => ADP + H+ + NADP(+)  (cytoplasm)
   Genes: YALI0E23991g
   Evidence: PMID 15978040

19. succinate-semialdehyde dehydrogenase (NADP), EC 1.2.1.16
   0.674779 prot_Q6C0B4 + H2O + NADP(+) + succinic semialdehyde => 2 H+ + NADPH + succinate  (cytoplasm)
   Genes: YALI0F26191g
   Evidence: PMID 11031268
   Note: Reaction included due to bidirectional BLAST with S. cerevisiae gene, added by getModelFromHomology

20. NAD kinase, EC 2.7.1.23, 2.7.1.86
   0.0515372 prot_Q6C4C6 + ATP + NAD => ADP + H+ + NADP(+)  (cytoplasm)
   Genes: YALI0E27874g
   Evidence: PMID 15978040

21. NAD kinase, EC 2.7.1.23, 2.7.1.86
   14.4011 prot_Q6C5H7 [cytoplasm] + ATP [mitochondrion] + NAD [mitochondrion] => ADP [mitochondrion] + H+ [mitochondrion] + NADP(+) [mitochondrion]
   Genes: YALI0E17963g
   Evidence: PMID 15978040

22. NAD kinase, EC 2.7.1.23, 2.7.1.86
   0.033224 prot_Q6C4T0 [cytoplasm] + ATP [mitochondrion] + NAD [mitochondrion] => ADP [mitochondrion] + H+ [mitochondrion] + NADP(+) [mitochondrion]
   Genes: YALI0E23991g
   Evidence: PMID 15978040

23. NAD kinase, EC 2.7.1.23, 2.7.1.86
   0.0515372 prot_Q6C4C6 [cytoplasm] + ATP [mitochondrion] + NAD [mitochondrion] => ADP [mitochondrion] + H+ [mitochondrion] + NADP(+) [mitochondrion]
   Genes: YALI0E27874g
   Evidence: PMID 15978040

24. NAD nucleosidase nuclear, EC 3.5.1.-
   1.57937 prot_Q6CB00 [cytoplasm] + H2O [nucleus] + NAD [nucleus] => ADP-ribose [nucleus] + H+ [nucleus] + nicotinamide [nucleus]
   Genes: YALI0C23034g
   Evidence: PMID 17482543
   Note: Reaction included due to orthology and bidirectional BLAST with S. cerevisiae gene, added by getModelFromHomology

25. NAD nucleosidase nuclear, EC 3.5.1.-
   1.74165 prot_Q6C219 [cytoplasm] + H2O [nucleus] + NAD [nucleus] => ADP-ribose [nucleus] + H+ [nucleus] + nicotinamide [nucleus]
   Genes: YALI0F11583g
   Evidence: PMID 17482543
   Note: Reaction included due to orthology and bidirectional BLAST with S. cerevisiae gene, added by getModelFromHomology

26. NADH kinase, EC 2.7.1.23, 2.7.1.86
   0.033224 prot_Q6C4T0 + ATP + NADH => ADP + H+ + NADPH  (cytoplasm)
   Genes: YALI0E23991g
   Evidence: PMID 15978040

27. NADH kinase, EC 2.7.1.23, 2.7.1.86
   0.0515372 prot_Q6C4C6 + ATP + NADH => ADP + H+ + NADPH  (cytoplasm)
   Genes: YALI0E27874g
   Evidence: PMID 15978040

28. NADH kinase mitochondrial, EC 2.7.1.23, 2.7.1.86
   0.751363 prot_Q6C5H7 [cytoplasm] + ATP [mitochondrion] + NADH [mitochondrion] => ADP [mitochondrion] + H+ [mitochondrion] + NADPH [mitochondrion]
   Genes: YALI0E17963g
   Evidence: PMID 15978040

29. NADH kinase mitochondrial, EC 2.7.1.23, 2.7.1.86
   0.033224 prot_Q6C4T0 [cytoplasm] + ATP [mitochondrion] + NADH [mitochondrion] => ADP [mitochondrion] + H+ [mitochondrion] + NADPH [mitochondrion]
   Genes: YALI0E23991g
   Evidence: PMID 15978040

30. NADH kinase mitochondrial, EC 2.7.1.23, 2.7.1.86
   0.0515372 prot_Q6C4C6 [cytoplasm] + ATP [mitochondrion] + NADH [mitochondrion] => ADP [mitochondrion] + H+ [mitochondrion] + NADPH [mitochondrion]
   Genes: YALI0E27874g
   Evidence: PMID 15978040

31. NAPRtase, EC 6.3.4.21
   51.1289 prot_Q6CG74 [cytoplasm] + H+ [mitochondrion] + nicotinate [mitochondrion] + PRPP [mitochondrion] => diphosphate [mitochondrion] + nicotinic acid D-ribonucleotide [mitochondrion]
   Genes: YALI0B00220g
   Note: Reaction included due to orthology and bidirectional BLAST with S. cerevisiae gene, added by getModelFromHomology

32. nicotinamide-nucleotide adenylyltransferase, EC 2.7.7.1, 2.7.7.18
   0.274608 prot_Q6C4M1 [cytoplasm] + ATP [nucleus] + H+ [nucleus] + NMN [nucleus] => diphosphate [nucleus] + NAD [nucleus]
   Genes: YALI0E25652g
   Evidence: PMID 15078171
   Note: Reaction included due to orthology and bidirectional BLAST with S. cerevisiae gene, added by getModelFromHomology

33. nicotinate-nucleotide diphosphorylase (carboxylating), EC 2.4.2.19
   1.46968 prot_Q6C6R1 + 2 H+ + PRPP + quinolinate => CO2 + diphosphate + nicotinic acid D-ribonucleotide  (cytoplasm)
   Genes: YALI0E07073g
   Note: Reaction included due to bidirectional BLAST with S. cerevisiae gene, added by getModelFromHomology

34. nicotinate-nucleotide diphosphorylase (carboxylating), EC 2.4.2.19
   1.46968 prot_Q6C6R1 [cytoplasm] + 2 H+ [mitochondrion] + PRPP [mitochondrion] + quinolinate [mitochondrion] => CO2 [mitochondrion] + diphosphate [mitochondrion] + nicotinic acid D-ribonucleotide [mitochondrion]
   Genes: YALI0E07073g
   Note: Reaction included due to bidirectional BLAST with S. cerevisiae gene, added by getModelFromHomology

35. NAD synthase, EC 6.3.5.1
   3.43316 prot_Q6CGE0 [cytoplasm] + ATP [nucleus] + deamido-NAD(+) [nucleus] + H2O [nucleus] + L-glutamine [nucleus] => AMP [nucleus] + diphosphate [nucleus] + H+ [nucleus] + L-glutamate [nucleus] + NAD [nucleus]
   Genes: YALI0A20108g
   Evidence: PMID 12771147
   Note: Reaction included due to orthology and bidirectional BLAST with S. cerevisiae gene, added by getModelFromHomology

36. NAD synthase (reversible), EC 6.3.5.1
   3.43316 prot_Q6CGE0 [cytoplasm] + AMP [nucleus] + diphosphate [nucleus] + H+ [nucleus] + L-glutamate [nucleus] + NAD [nucleus] => ATP [nucleus] + deamido-NAD(+) [nucleus] + H2O [nucleus] + L-glutamine [nucleus]
   Genes: YALI0A20108g
   Evidence: PMID 12771147
   Note: Reaction included due to orthology and bidirectional BLAST with S. cerevisiae gene, added by getModelFromHomology

37. nicotinamidase, EC 3.5.1.19
   1.62288 prot_Q6CG92 + H2O + nicotinamide => ammonium + nicotinate  (cytoplasm)
   Genes: YALI0A21153g
   Note: Reaction included due to orthology and bidirectional BLAST with S. cerevisiae gene, added by getModelFromHomology

38. nicotinamide-nucleotide adenylyltransferase, EC 2.7.7.1, 2.7.7.18
   0.274608 prot_Q6C4M1 + ATP + H+ + NMN => diphosphate + NAD  (cytoplasm)
   Genes: YALI0E25652g
   Evidence: PMID 15078171
   Note: Reaction included due to orthology and bidirectional BLAST with S. cerevisiae gene, added by getModelFromHomology

39. purine-nucleoside phosphorylase, EC 2.4.2.1, 2.4.2.28, 3.2.2.3
   0.0779856 prot_Q6BZX6 + 0.0876981 prot_Q6C307 + 0.0839544 prot_Q6CES3 + nicotinamide ribose + phosphate => alpha-D-ribose 1-phosphate + H+ + nicotinamide  (cytoplasm)
   Genes: YALI0F03597g and YALI0B13420g and YALI0F30129g
   Evidence: PMID 17482543
   Note: Reaction included due to orthology and bidirectional BLAST with S. cerevisiae gene, added by getModelFromHomology

40. guanosine phosphorylase, EC 2.4.2.1
   0.0101132 prot_Q6BZX6 [cytoplasm] + guanosine [mitochondrion] + phosphate [mitochondrion] => alpha-D-ribose 1-phosphate [mitochondrion] + guanine [mitochondrion]
   Genes: YALI0F30129g
   Evidence: PMID 23670538
   Note: Reaction included due to orthology and bidirectional BLAST with S. cerevisiae gene, added by getModelFromHomology

41. guanosine phosphorylase (reversible), EC 2.4.2.1
   0.0560707 prot_Q6BZX6 [cytoplasm] + alpha-D-ribose 1-phosphate [mitochondrion] + guanine [mitochondrion] => guanosine [mitochondrion] + phosphate [mitochondrion]
   Genes: YALI0F30129g
   Evidence: PMID 23670538
   Note: Reaction included due to orthology and bidirectional BLAST with S. cerevisiae gene, added by getModelFromHomology

42. ribosylnicotinamide kinase, EC 2.7.1.173, 2.7.1.22
   4.79804 prot_Q6CEL5 + ATP + nicotinamide ribose => ADP + H+ + NMN  (cytoplasm)
   Genes: YALI0B14729g
   Evidence: PMID 15137942
   Note: Reaction included due to orthology with S. cerevisiae gene, added by getModelFromHomology

43. nucleotidase (NMN), EC 3.1.3.5
   0.0136684 prot_Q6CHJ3 + H2O + NMN => nicotinamide ribose + phosphate  (cytoplasm)
   Genes: YALI0A08217g
   Note: Reaction curated by previous model reconstruction (iNL895, iYL619_PCP, etc.)

44. nucleotidase (NMN), EC 3.1.3.5
   0.0138236 prot_Q6CBD2 + H2O + NMN => nicotinamide ribose + phosphate  (cytoplasm)
   Genes: YALI0C19866g
   Note: Reaction curated by previous model reconstruction (iNL895, iYL619_PCP, etc.)

Subsystem: Nicotinate and nicotinamide metabolism